Carbon metabolism - Bacillus sp. B25(2016b)
KEGG pathway babz01200
Organism: Bacillus sp. B25(2016b) (Prokaryotes > Bacteria > Bacilli > Bacillus)
Genes are placed on KEGG's reference pathway by orthology. The organism may not use every step.
Only part of this genome's gene assignments is listed here.
Class: Pathway map

Reactions
3-Phospho-D-glycerate <=> 3-Phospho-D-glyceroyl phosphate. ATP + 3-Phospho-D-glycerate <=> ADP + 3-Phospho-D-glyceroyl phosphate (R01512, EC 2.7.2.3). Catalysed by phosphoglycerate kinase: pgk (BAQ53_23980).
D-Fructose 1,6-bisphosphate => D-Fructose 6-phosphate. D-Fructose 1,6-bisphosphate + H2O <=> D-Fructose 6-phosphate + Orthophosphate (R00762, EC 3.1.3.11). Catalysed by fructose-1,6-bisphosphatase II: BAQ53_23235.
Formamide => Formate + Ammonia. Formamide + H2O <=> Formate + Ammonia (R00524, EC 3.5.1.49). Catalysed by formamidase: amiF (BAQ53_18230).
